One subsystem of Lactobacillus rhamnosus strain 116 (Tjmoutinho/Lactobacillus), a genome-scale metabolic model of Lacticaseibacillus rhamnosus: 12 reactions and 14 genes.
The model file names no subsystems; reactions are grouped by the subsystem or pathway that their identifiers have in BiGG, VMH, KEGG or MetaCyc, so a group may be only a fragment of its pathway.

reaction | equation | compartment | EC | gene rule | PMID
Succinate-semialdehyde:NADP+ oxidoreductase | H2O + NADP + 4-Oxobutanoate -> NADPH + Succinate + 2 H+ | cytosol | 1.2.1.16, 1.2.1.79 | 47715__SBML_DOTWSBML_DOT__peg_._1798 | -
N-Acetyl-L-aspartate amidohydrolase | H2O + N-Acetyl-L-aspartate <-> Acetate + L-Aspartate | cytosol | 3.5.1.15 | 47715__SBML_DOTWSBML_DOT__peg_._417 | -
L-Aspartate:2-oxoglutarate aminotransferase | 2-Oxoglutarate + L-Aspartate <-> L-Glutamate + Oxaloacetate | cytosol | 2.6.1.1 | 47715__SBML_DOTWSBML_DOT__peg_._1133 or 47715__SBML_DOTWSBML_DOT__peg_._1518 | -
L-Glutamate:ammonia ligase (ADP-forming) | ATP + NH3 + L-Glutamate -> ADP + Phosphate + L-Glutamine + H+ | cytosol | 6.3.1.2 | 47715__SBML_DOTWSBML_DOT__peg_._655 | -
L-Glutamate:NADP+ oxidoreductase (transaminating) | NADP + 2 L-Glutamate <-> NADPH + 2-Oxoglutarate + L-Glutamine + H+ | cytosol | 1.4.1.13 | (47715__SBML_DOTWSBML_DOT__peg_._2452 or 47715__SBML_DOTWSBML_DOT__peg_._3018) and 47715__SBML_DOTWSBML_DOT__peg_._2453 | -
L-Glutamate:NADP+ oxidoreductase (deaminating) | H2O + NADP + L-Glutamate <-> NADPH + NH3 + 2-Oxoglutarate + H+ | cytosol | 1.4.1.3, 1.4.1.4 | 47715__SBML_DOTWSBML_DOT__peg_._2341 | -
L-Citrulline:L-aspartate ligase (AMP-forming) | ATP + L-Aspartate + Citrulline <-> PPi + AMP + 2 H+ + L-Argininosuccinate | cytosol | 6.3.4.5 | 47715__SBML_DOTWSBML_DOT__peg_._362 | -
2-(Nomega-L-arginino)succinate arginine-lyase (fumarate-forming) | L-Argininosuccinate <-> L-Arginine + Fumarate | cytosol | 4.3.2.1 | 47715__SBML_DOTWSBML_DOT__peg_._361 | -
L-Aspartate ammonia-lyase | L-Aspartate <-> NH3 + Fumarate | cytosol | 3.5.1.38, 4.3.1.1 | 47715__SBML_DOTWSBML_DOT__peg_._1732 | -
Succinate-semialdehyde:NAD+ oxidoreductase | H2O + NAD + 4-Oxobutanoate -> NADH + Succinate + 2 H+ | cytosol | 1.2.1.16, 1.2.1.24 | 47715__SBML_DOTWSBML_DOT__peg_._1798 | -
Carbon-dioxide:ammonia ligase (ADP-forming,carbamate-phosphorylating) | H2O + 2 ATP + CO2 + NH3 <-> 2 ADP + Phosphate + 3 H+ + Carbamoylphosphate | cytosol | 6.3.4.16, 6.3.4.16- | 47715__SBML_DOTWSBML_DOT__peg_._2372 | -
L-Asparagine amidohydrolase | H2O + L-Asparagine -> NH3 + L-Aspartate | cytosol | 3.5.1.1, 3.5.1.38 | 47715__SBML_DOTWSBML_DOT__peg_._894 | -

Subsystem: Alanine, aspartate and glutamate metabolism